Propanoate metabolism in Arabidopsis thaliana
Subsystem of Model Exported from COBRA Toolbox (emilpaulitz/PCM), a genome-scale metabolic model of Arabidopsis thaliana. It holds 3 reactions and 4 genes.

1. ATP:propanoate adenylyltransferase (R01354), EC 6.2.1.1
   Adenosine 5-triphosphate + 2 H+, proton + Propanoate <-> Diphosphate, Pyrophosphate + Propionyladenylate  (chloroplast)
   Genes: LOC119993640 or LOC120011548
   KEGG R01354; MetaNetX MNXR189111

2. Propionyladenylate:CoA propionyltransferase (R00926), EC 6.2.1.1
   Coenzyme A + 2 H+, proton + Propionyladenylate <-> Adenosine 5-monophosphate + Propanoyl-CoA  (chloroplast)
   Genes: LOC119993640 or LOC120011548
   KEGG R00926; MetaNetX MNXR189036

3. malonyl-CoA carboxy-lyase (acetyl-CoA-forming) (R00233), EC 4.1.1.9
   H+, proton + [FA0705] CoA 3:1;O2 [Malonyl-Coenzyme A] -> CO2, carbon dioxide + [FA0705] CoA 2:0 [Acetyl coenzyme A]  (chloroplast)
   Genes: Potri.004G005500 or Potri.011G010400
   Rhea 18781, 18782; KEGG R00233; MetaNetX MNXR188377
   Note: Evidence and GPR from Uniprot or BRENDA